Nicotinate and nicotinamide metabolism in Chlamydia trachomatis D/SotonD6
Subsystem of Path2Models BMID000000142357, a genome-scale metabolic model of Chlamydia trachomatis D/SotonD6. It holds 4 reactions and 2 genes.
The model assigns no subsystems; reactions are grouped by the KEGG pathway of their KEGG reaction, so a group may be only a fragment of its pathway. Arrows are two-way because the pipeline did not curate directions.

1. Nicotinate D-ribonucleotide phosphohydrolase (MNXR3870_i), EC 3.1.3.5
   nicotinate beta-D-ribonucleotide + H2O <=> beta-D-ribosylnicotinate + phosphate  (intracellular)
   Genes: SOTOND6_00225
   KEGG R03346

2. NADP+ 2'-phosphohydrolase (MNXR3767_i), EC 3.1.3.-
   H2O + NADP(+) <=> NAD(+) + phosphate  (intracellular)
   KEGG R00118

3. NAD+ phosphohydrolase (MNXR3745_i), EC 3.6.1.22, 3.6.1.9, 6.5.1.2
   H2O + NAD(+) <=> 2 H(+) + AMP + beta-nicotinamide D-ribonucleotide  (intracellular)
   KEGG R00103

4. Nicotinamide ribonucleotide phosphohydrolase (MNXR15016_i), EC 3.1.3.5
   H2O + beta-nicotinamide D-ribonucleotide <=> beta-nicotinamide D-riboside + phosphate  (intracellular)
   Genes: SOTOND6_00225 or MetaCyc_GJU4_229_MONOMER
   KEGG R02323

Genes: SOTOND6_00225, MetaCyc_GJU4_229_MONOMER